A KEGG organism pathway
Organism: Legionella sp. PC997 (Prokaryotes > Bacteria > other Gammaproteobacteria > Legionella)
Projected from a reference pathway through KEGG orthologs, so not all of it need apply to this organism.
Only part of this genome's gene assignments is listed here.

Reactions:
  (2S,4S)-4-Hydroxy-2,3,4,5-tetrahydrodipicolinate => 2,3,4,5-Tetrahydrodipicolinate. 2,3,4,5-Tetrahydrodipicolinate + NAD+ + H2O <=> (2S,4S)-4-Hydroxy-2,3,4,5-tetrahydrodipicolinate + NADH + H+ (R04198, EC 1.17.1.8). Catalysed by 4-hydroxy-tetrahydrodipicolinate reductase: HBNCFIEN_03143.
  (2S,4S)-4-Hydroxy-2,3,4,5-tetrahydrodipicolinate => 2,3,4,5-Tetrahydrodipicolinate. 2,3,4,5-Tetrahydrodipicolinate + NADP+ + H2O <=> (2S,4S)-4-Hydroxy-2,3,4,5-tetrahydrodipicolinate + NADPH + H+ (R04199, EC 1.17.1.8). Catalysed by 4-hydroxy-tetrahydrodipicolinate reductase: HBNCFIEN_03143.
  N-Acetyl-L-citrulline => L-Citrulline. N-Acetyl-L-citrulline + H2O <=> Acetate + L-Citrulline (R09107, EC 3.5.1.16). Catalysed by acetylornithine deacetylase: HBNCFIEN_02266.
  N-Acetylornithine => L-Ornithine. N-Acetylornithine + H2O <=> Acetate + L-Ornithine (R00669, EC 3.5.1.16). Catalysed by acetylornithine deacetylase: HBNCFIEN_02266.
  D-Fructose 1,6-bisphosphate <=> D-Glyceraldehyde 3-phosphate. D-Fructose 1,6-bisphosphate <=> Glycerone phosphate + D-Glyceraldehyde 3-phosphate (R01068, EC 4.1.2.13). Catalysed by fructose-bisphosphate aldolase, class I: HBNCFIEN_02602.
  Phenylpyruvate => L-Phenylalanine. L-Phenylalanine + 2-Oxoglutarate <=> Phenylpyruvate + L-Glutamate (R00694, EC 2.6.1.1). Catalysed by aspartate aminotransferase: HBNCFIEN_03233.
  3-(4-Hydroxyphenyl)pyruvate => L-Tyrosine. L-Tyrosine + 2-Oxoglutarate <=> 3-(4-Hydroxyphenyl)pyruvate + L-Glutamate (R00734, EC 2.6.1.1). Catalysed by aspartate aminotransferase: HBNCFIEN_03233.
  L-Aspartate <=> Oxaloacetate. L-Aspartate + 2-Oxoglutarate <=> Oxaloacetate + L-Glutamate (R00355, EC 2.6.1.1). Catalysed by aspartate aminotransferase: HBNCFIEN_03233.

The pathway described above: Biosynthesis of amino acids - Legionella sp. PC997
KEGG pathway legi01230
Class: Pathway map

This map presents a modular architecture of the biosynthesis pathways of twenty amino acids, which may be viewed as consisting of the core part and its extensions. The core part is the KEGG module for conversion of three-carbon compounds from glyceraldehyde-3P to pyruvate, together with the pathways around serine and glycine. This KEGG module is the most conserved one in the KEGG MODULE database and is found in almost all the completely sequenced genomes. The extensions are the pathways containing the reaction modules RM001, RM033, RM032, and RM002 for biosynthesis of branched-chain amino acids (left) and basic amino acids (bottom), and the pathways for biosynthesis of histidine and aromatic amino acids (top right). It is interesting to note that the so-called essential amino acids that cannot be synthesized in human and other organisms generally appear in these extensions. Furthermore, the bottom extension of basic amino acids appears to be most divergent containing multiple pathways for lysine biosynthesis and multiple gene sets for arginine biosynthesis.
